One subsystem of AGORA 1.03 Prevotella shahii JCM 12083, a genome-scale metabolic model of Prevotella shahii JCM 12083: 6 reactions and 9 genes.

1. Alanine Racemase, EC 5.1.1.1
   L-alanine <-> D-alanine  (cytosol)
   Genes: g.242275.CDS.2068

2. D-alanine--D-alanine ligase (EC 6.3.2.4)
   2 D-alanine + ATP -> ADP + D-Alanyl-D-alanine + H+ + phosphate  (cytosol)
   Genes: unknown gene

3. N-Acetyl-L-Aspartate Amidohydrolase, EC 3.5.1.14, 3.5.1.15
   N-acetyl-L-aspartate(2-) + H2O -> acetate + L-aspartate(1-)  (cytosol)
   Genes: g.242275.CDS.2172

4. asparagine synthetase, EC 6.3.1.1, 6.3.5.4
   L-aspartate(1-) + ATP + Ammonium -> AMP + L-asparagine + H+ + Diphosphate  (cytosol)
   Genes: g.242275.CDS.267

5. L-Asparagine Amidohydrolase / Cyanoamino Acid Metabolism / Nitrogen Metabolism Ec:3.5.1.1 Ec:3.5.1.38
   L-asparagine + H2O -> L-aspartate(1-) + Ammonium  (cytosol)
   Genes: g.242275.CDS.2777 or g.242275.CDS.3383

6. Aspartate Transaminase, EC 2.6.1.1
   2-Oxoglutarate + L-aspartate(1-) <-> L-glutamate(1-) + Oxaloacetate  (cytosol)
   Genes: g.242275.CDS.832 or g.242275.CDS.1217 or g.242275.CDS.1234 or g.242275.CDS.2145

Genes: g.242275.CDS.2068, g.242275.CDS.267, g.242275.CDS.832, g.242275.CDS.1217, g.242275.CDS.1234, g.242275.CDS.2145, g.242275.CDS.2172, g.242275.CDS.2777, g.242275.CDS.3383

Subsystem: Alanine and aspartate metabolism